Aliivibrio_sp_A23_bc67_testmultiplegenomes (TheMEMOLab/SalmonMicrobialGenomeAtlas_SMGA): Arginine and proline metabolism
Organism: an organism or community that the file does not name
28 reactions and 36 genes.
The model file names no subsystems; reactions are grouped by the subsystem or pathway that their identifiers have in BiGG, VMH, KEGG or MetaCyc, so a group may be only a fragment of its pathway.

1. L Arginine iminohydrolase (R_rxn00395), EC 3.5.3.6
   H2O + L-Arginine → Ammonium + L-Citrulline  (cytosol)
   Genes: Aliivibrio_sp._A23_bc67__testmultiplegenomes.RAST.CDS.2637

2. N acetyl L citrulline amidohydrolase (R_rxn15972), EC 3.5.1.16
   H2O + Naccitr_L ⇌ Acetate + L-Citrulline  (cytosol)
   Genes: Aliivibrio_sp._A23_bc67__testmultiplegenomes.RAST.CDS.496

3. N2 Acetyl L ornithine amidohydrolase (R_rxn00469), EC 3.5.1.14, 3.5.1.16
   H2O + N2-Acetyl-L-ornithine ⇌ Acetate + Ornithine  (cytosol)
   Genes: Aliivibrio_sp._A23_bc67__testmultiplegenomes.RAST.CDS.496

4. L ornithine carboxy lyase putrescine forming (R_rxn00470), EC 4.1.1.17
   H+ + Ornithine → CO2 + Putrescine  (cytosol)
   Genes: Aliivibrio_sp._A23_bc67__testmultiplegenomes.RAST.CDS.3512

5. carboxyspermidine NADP plus oxidoreductase (R_rxn15947), EC 1.5.1.-, 1.5.1.43
   H+ + NADPH + Putrescine + L-Aspartate 4-semialdehyde ⇌ H2O + NADP+ + Carboxyspermidine  (cytosol)
   Genes: Aliivibrio_sp._A23_bc67__testmultiplegenomes.RAST.CDS.1180

6. carboxyspermidine carboxy lyase spermidine forming (R_rxn15949), EC 4.1.1.-, 4.1.1.96
   H+ + Carboxyspermidine → CO2 + Spermidine  (cytosol)
   Genes: Aliivibrio_sp._A23_bc67__testmultiplegenomes.RAST.CDS.1181

7. Carbamoyl phosphate L ornithine carbamoyltransferase (R_rxn01019), EC 2.1.3.3
   Carbamoyl phosphate + Ornithine → H+ + Phosphate + L-Citrulline  (cytosol)
   Genes: Aliivibrio_sp._A23_bc67__testmultiplegenomes.RAST.CDS.2638

8. L arginine carboxy lyase agmatine forming (R_rxn00405), EC 4.1.1.19
   H+ + L-Arginine → CO2 + Agmatine  (cytosol)
   Genes: Aliivibrio_sp._A23_bc67__testmultiplegenomes.RAST.CDS.4072

9. Agmatine amidinohydrolase (R_rxn00858), EC 3.5.3.11
   H2O + Agmatine → Urea + Putrescine  (cytosol)
   Genes: Aliivibrio_sp._A23_bc67__testmultiplegenomes.RAST.CDS.4073

10. succinyl CoA L arginine N2 succinyltransferase (R_rxn00601), EC 2.3.1.109
   Succinyl-CoA + L-Arginine → H+ + CoA + N2-Succinyl-L-arginine  (cytosol)
   Genes: Aliivibrio_sp._A23_bc67__testmultiplegenomes.RAST.CDS.520

11. N2 succinyl L arginine iminohydrolase decarboxylating (R_rxn02927), EC 2.6.1.69, 3.5.3.23
   2 H2O + 2 H+ + N2-Succinyl-L-arginine → CO2 + 2 Ammonium + N2-Succinyl-L-ornithine  (cytosol)
   Genes: Aliivibrio_sp._A23_bc67__testmultiplegenomes.RAST.CDS.4045

12. N2 succinyl L ornithine 2 oxoglutarate 5 aminotransferase (R_rxn02944), EC 2.6.1.13, 2.6.1.81
   2-Oxoglutarate + N2-Succinyl-L-ornithine ⇌ L-Glutamate + N2-Succinyl-L-glutamate 5-semialdehyde  (cytosol)
   Genes: Aliivibrio_sp._A23_bc67__testmultiplegenomes.RAST.CDS.519

13. ATP L glutamate 5 phosphotransferase (R_rxn00179), EC 2.7.2.11
   ATP + L-Glutamate → ADP + L-Glutamate 5-phosphate  (cytosol)
   Genes: Aliivibrio_sp._A23_bc67__testmultiplegenomes.RAST.CDS.2280

14. L glutamate 5 semialdehyde NADP plus 5 oxidoreductase phosphorylating (R_rxn02373), EC 1.2.1.41
   H+ + NADPH + L-Glutamate 5-phosphate → Phosphate + NADP+ + L-Glutamate 5-semialdehyde  (cytosol)
   Genes: Aliivibrio_sp._A23_bc67__testmultiplegenomes.RAST.CDS.2279

15. L Glutamate 5 semialdehyde NAD plus oxidoreductase (R_rxn00183), EC 1.2.1.88, 1.5.1.12
   H2O + NAD+ + L-Glutamate 5-semialdehyde → 2 H+ + NADH + L-Glutamate  (cytosol)
   Genes: Aliivibrio_sp._A23_bc67__testmultiplegenomes.RAST.CDS.4083

16. acetyl CoA L glutamate N acetyltransferase (R_rxn00192), EC 2.3.1.1
   L-Glutamate + Acetyl-CoA → H+ + CoA + N-Acetyl-L-glutamate  (cytosol)
   Genes: (Aliivibrio_sp._A23_bc67__testmultiplegenomes.RAST.CDS.500 or Aliivibrio_sp._A23_bc67__testmultiplegenomes.RAST.CDS.2445 or Aliivibrio_sp._A23_bc67__testmultiplegenomes.RAST.CDS.2872 or Aliivibrio_sp._A23_bc67__testmultiplegenomes.RAST.CDS.2973 or Aliivibrio_sp._A23_bc67__testmultiplegenomes.RAST.CDS.2990) or (Aliivibrio_sp._A23_bc67__testmultiplegenomes.RAST.CDS.2960 or Aliivibrio_sp._A23_bc67__testmultiplegenomes.RAST.CDS.2913 or Aliivibrio_sp._A23_bc67__testmultiplegenomes.RAST.CDS.1950 or Aliivibrio_sp._A23_bc67__testmultiplegenomes.RAST.CDS.2900 or Aliivibrio_sp._A23_bc67__testmultiplegenomes.RAST.CDS.1588 or Aliivibrio_sp._A23_bc67__testmultiplegenomes.RAST.CDS.1539 or Aliivibrio_sp._A23_bc67__testmultiplegenomes.RAST.CDS.1589 or Aliivibrio_sp._A23_bc67__testmultiplegenomes.RAST.CDS.1544)

17. ATP N acetyl L glutamate 5 phosphotransferase (R_rxn01917), EC 2.7.2.8
   ATP + N-Acetyl-L-glutamate ⇌ ADP + N-Acetyl-L-glutamyl 5-phosphate  (cytosol)
   Genes: Aliivibrio_sp._A23_bc67__testmultiplegenomes.RAST.CDS.498

18. N acetyl L glutamate 5 semialdehyde NADP plus 5 oxidoreductase phosphrylating (R_rxn02465), EC 1.2.1.38
   H+ + NADPH + N-Acetyl-L-glutamyl 5-phosphate → Phosphate + NADP+ + N-Acetyl-L-glutamate 5-semialdehyde  (cytosol)
   Genes: Aliivibrio_sp._A23_bc67__testmultiplegenomes.RAST.CDS.497

19. N succinyl L glutamate amidohydrolase (R_rxn00291), EC 3.5.1.96
   H2O + N2-Succinyl-L-glutamate ⇌ L-Glutamate + Succinate  (cytosol)
   Genes: Aliivibrio_sp._A23_bc67__testmultiplegenomes.RAST.CDS.1750

20. R03314 (R_rxn02374)
   L-Glutamate 5-semialdehyde → H2O + H+ + 1-Pyrroline-5-carboxylate  (cytosol)
   Genes: unknown gene

21. L Proline NAD plus 5 oxidoreductase (R_rxn00929), EC 1.5.1.2
   NAD+ + L-Proline ⇌ 2 H+ + NADH + 1-Pyrroline-5-carboxylate  (cytosol)
   Genes: Aliivibrio_sp._A23_bc67__testmultiplegenomes.RAST.CDS.2616

22. L Proline NADP plus 5 oxidoreductase (R_rxn00931), EC 1.5.1.2
   NADP+ + L-Proline ⇌ 2 H+ + NADPH + 1-Pyrroline-5-carboxylate  (cytosol)
   Genes: Aliivibrio_sp._A23_bc67__testmultiplegenomes.RAST.CDS.2616

23. Proline dehydrogenase (R_rxn09188), EC 1.5.99.8
   FAD + L-Proline ⇌ FADH2 + 1-Pyrroline-5-carboxylate  (cytosol)
   Genes: Aliivibrio_sp._A23_bc67__testmultiplegenomes.RAST.CDS.4083

24. N succinyl L glutamate 5 semialdehyde NAD plus oxidoreductase (R_rxn03422), EC 1.2.1.-, 1.2.1.71
   H2O + NAD+ + N2-Succinyl-L-glutamate 5-semialdehyde → 2 H+ + NADH + N2-Succinyl-L-glutamate  (cytosol)
   Genes: Aliivibrio_sp._A23_bc67__testmultiplegenomes.RAST.CDS.521

25. 4 Aminobutyraldehyde NAD plus oxidoreductase (R_rxn01459), EC 1.2.1.3
   H2O + NADP+ + 4-Aminobutanal → 2 H+ + NADPH + 4-Aminobutanoate  (cytosol)
   Genes: Aliivibrio_sp._A23_bc67__testmultiplegenomes.RAST.CDS.1901 or Aliivibrio_sp._A23_bc67__testmultiplegenomes.RAST.CDS.1126

26. 4 aminobutanal NAD plus 1 oxidoreductase (R_rxn01851), EC 1.2.1.-, 1.2.1.19, 1.2.1.3
   H2O + NAD+ + 4-Aminobutanal → 2 H+ + NADH + 4-Aminobutanoate  (cytosol)
   Genes: Aliivibrio_sp._A23_bc67__testmultiplegenomes.RAST.CDS.1901 or Aliivibrio_sp._A23_bc67__testmultiplegenomes.RAST.CDS.1126

27. Creatinine iminohydrolase (R_rxn02090), EC 3.5.4.1, 3.5.4.21
   H2O + H+ + Creatinine ⇌ Ammonium + methhydntn  (cytosol)
   Genes: Aliivibrio_sp._A23_bc67__testmultiplegenomes.RAST.CDS.2499

28. 4 Guanidinobutanamide amidohydrolase (R_rxn02275), EC 3.5.1.4
   H2O + 4 Guanidinobutanamide → Ammonium + 4gubut  (cytosol)
   Genes: Aliivibrio_sp._A23_bc67__testmultiplegenomes.RAST.CDS.2668

Genes: Aliivibrio_sp._A23_bc67__testmultiplegenomes.RAST.CDS.2280, Aliivibrio_sp._A23_bc67__testmultiplegenomes.RAST.CDS.4083, Aliivibrio_sp._A23_bc67__testmultiplegenomes.RAST.CDS.500, Aliivibrio_sp._A23_bc67__testmultiplegenomes.RAST.CDS.2445, Aliivibrio_sp._A23_bc67__testmultiplegenomes.RAST.CDS.2872, Aliivibrio_sp._A23_bc67__testmultiplegenomes.RAST.CDS.2973, Aliivibrio_sp._A23_bc67__testmultiplegenomes.RAST.CDS.2990, Aliivibrio_sp._A23_bc67__testmultiplegenomes.RAST.CDS.2960, Aliivibrio_sp._A23_bc67__testmultiplegenomes.RAST.CDS.2913, Aliivibrio_sp._A23_bc67__testmultiplegenomes.RAST.CDS.1950, Aliivibrio_sp._A23_bc67__testmultiplegenomes.RAST.CDS.2900, Aliivibrio_sp._A23_bc67__testmultiplegenomes.RAST.CDS.1588, Aliivibrio_sp._A23_bc67__testmultiplegenomes.RAST.CDS.1539, Aliivibrio_sp._A23_bc67__testmultiplegenomes.RAST.CDS.1589, Aliivibrio_sp._A23_bc67__testmultiplegenomes.RAST.CDS.1544, Aliivibrio_sp._A23_bc67__testmultiplegenomes.RAST.CDS.1750, Aliivibrio_sp._A23_bc67__testmultiplegenomes.RAST.CDS.2637, Aliivibrio_sp._A23_bc67__testmultiplegenomes.RAST.CDS.4072, Aliivibrio_sp._A23_bc67__testmultiplegenomes.RAST.CDS.496, Aliivibrio_sp._A23_bc67__testmultiplegenomes.RAST.CDS.3512, Aliivibrio_sp._A23_bc67__testmultiplegenomes.RAST.CDS.520, Aliivibrio_sp._A23_bc67__testmultiplegenomes.RAST.CDS.4073, Aliivibrio_sp._A23_bc67__testmultiplegenomes.RAST.CDS.2616, Aliivibrio_sp._A23_bc67__testmultiplegenomes.RAST.CDS.2638, Aliivibrio_sp._A23_bc67__testmultiplegenomes.RAST.CDS.1901, Aliivibrio_sp._A23_bc67__testmultiplegenomes.RAST.CDS.1126, Aliivibrio_sp._A23_bc67__testmultiplegenomes.RAST.CDS.498, Aliivibrio_sp._A23_bc67__testmultiplegenomes.RAST.CDS.2499, Aliivibrio_sp._A23_bc67__testmultiplegenomes.RAST.CDS.2668, Aliivibrio_sp._A23_bc67__testmultiplegenomes.RAST.CDS.2279, Aliivibrio_sp._A23_bc67__testmultiplegenomes.RAST.CDS.497, Aliivibrio_sp._A23_bc67__testmultiplegenomes.RAST.CDS.4045, Aliivibrio_sp._A23_bc67__testmultiplegenomes.RAST.CDS.519, Aliivibrio_sp._A23_bc67__testmultiplegenomes.RAST.CDS.521, Aliivibrio_sp._A23_bc67__testmultiplegenomes.RAST.CDS.1180, Aliivibrio_sp._A23_bc67__testmultiplegenomes.RAST.CDS.1181